Pathway: Microbial metabolism in diverse environments - Nocardioides sp. LMS-CY
KEGG pathway nocl01120
Organism: Nocardioides sp. LMS-CY (Prokaryotes > Bacteria > Actinomycetota > Nocardioides)
Derived from the reference map by orthology, which does not show that the pathway is active here.
Only part of this genome's gene assignments is listed here.
Class: Pathway map

Pentose phosphate pathway, oxidative phase, glucose-6P => ribulose-5P (module M00006, complete in this genome):
Step 1: beta-D-Glucose 6-phosphate <=> D-Glucono-1,5-lactone 6-phosphate. beta-D-Glucose 6-phosphate + NADP+ <=> D-Glucono-1,5-lactone 6-phosphate + NADPH + H+ (R02736, EC 1.1.1.363, 1.1.1.49). Catalysed by glucose-6-phosphate 1-dehydrogenase: KM427_13865. Alternatively: beta-D-Glucose 6-phosphate + NAD+ <=> D-Glucono-1,5-lactone 6-phosphate + NADH + H+ (R10907, EC 1.1.1.363). Catalysed by glucose-6-phosphate 1-dehydrogenase: KM427_13865.
Step 2: D-Glucono-1,5-lactone 6-phosphate <=> 6-Phospho-D-gluconate. D-Glucono-1,5-lactone 6-phosphate + H2O <=> 6-Phospho-D-gluconate (R02035, EC 3.1.1.31). Catalysed by 6-phosphogluconolactonase: pgl (KM427_13875).
Step 3: 6-Phospho-D-gluconate <=> D-Ribulose 5-phosphate. 6-Phospho-D-gluconate + NADP+ <=> D-Ribulose 5-phosphate + CO2 + NADPH + H+ (R01528, EC 1.1.1.44). Catalysed by 6-phosphogluconate dehydrogenase: gnd (KM427_00015). Alternatively: 6-Phospho-D-gluconate + NAD+ <=> D-Ribulose 5-phosphate + CO2 + NADH + H+ (R10221, EC 1.1.1.343). Catalysed by 6-phosphogluconate dehydrogenase: gnd.

Pentose phosphate pathway, non-oxidative phase, fructose-6P => ribose-5P (module M00007, complete in this genome):
Step 1: D-Fructose 6-phosphate + D-Glyceraldehyde 3-phosphate <=> D-Erythrose 4-phosphate + D-Xylulose 5-phosphate (R01067, EC 2.2.1.1). Catalysed by transketolase: KM427_13850.
Step 2: D-Erythrose 4-phosphate + D-Fructose 6-phosphate <=> Sedoheptulose 7-phosphate + D-Glyceraldehyde 3-phosphate. Sedoheptulose 7-phosphate + D-Glyceraldehyde 3-phosphate <=> D-Erythrose 4-phosphate + D-Fructose 6-phosphate (R08575, EC 2.2.1.2). Catalysed by transaldolase: tal (KM427_13855).
Step 3: Sedoheptulose 7-phosphate + D-Glyceraldehyde 3-phosphate <=> D-Ribose 5-phosphate + D-Xylulose 5-phosphate (R01641, EC 2.2.1.1). Catalysed by transketolase: KM427_13850.
Step 4: D-Xylulose 5-phosphate <=> D-Ribulose 5-phosphate. D-Ribulose 5-phosphate <=> D-Xylulose 5-phosphate (R01529, EC 5.1.3.1). Catalysed by ribulose-phosphate 3-epimerase: rpe (KM427_14910).
Step 5: D-Ribulose 5-phosphate <=> D-Ribose 5-phosphate. Reaction R01056.

Entner-Doudoroff pathway, glucose-6P => glyceraldehyde-3P + pyruvate (module M00008, complete in this genome):
Step 1: beta-D-Glucose 6-phosphate <=> D-Glucono-1,5-lactone 6-phosphate. Reaction R02736 (KM427_13865), as in step 1 of module M00006.
Step 2: D-Glucono-1,5-lactone 6-phosphate <=> 6-Phospho-D-gluconate. Reaction R02035 (pgl), as in step 2 of module M00006.
Step 3: 6-Phospho-D-gluconate <=> 2-Dehydro-3-deoxy-6-phospho-D-gluconate. 6-Phospho-D-gluconate <=> 2-Dehydro-3-deoxy-6-phospho-D-gluconate + H2O (R02036, EC 4.2.1.12). Catalysed by phosphogluconate dehydratase: edd (KM427_04580).
Step 4: 2-Dehydro-3-deoxy-6-phospho-D-gluconate <=> D-Glyceraldehyde 3-phosphate + Pyruvate (R05605, EC 4.1.2.14). Catalysed by 2-dehydro-3-deoxyphosphogluconate aldolase / (4S)-4-hydroxy-2-oxoglutarate aldolase: eda (KM427_04575).

Pentose phosphate pathway (Pentose phosphate cycle) (module M00004, partly present):
Step 1: beta-D-Glucose 6-phosphate <=> D-Glucono-1,5-lactone 6-phosphate. Reaction R02736 (KM427_13865), as in step 1 of module M00006. Alternatively: Reaction R10907 (KM427_13865), as in step 1 of module M00006.
Step 2: D-Glucono-1,5-lactone 6-phosphate <=> 6-Phospho-D-gluconate. Reaction R02035 (pgl), as in step 2 of module M00006.
Step 3: 6-Phospho-D-gluconate <=> D-Ribulose 5-phosphate. Reaction R01528 (gnd), as in step 3 of module M00006. Alternatively: Reaction R10221 (gnd), as in step 3 of module M00006.
Step 4: D-Ribulose 5-phosphate <=> D-Xylulose 5-phosphate. Reaction R01529 (rpe), as in step 4 of module M00007.
Step 5: From the product of step 3: D-Ribulose 5-phosphate <=> D-Ribose 5-phosphate. Reaction R01056.
Step 6: D-Ribose 5-phosphate + D-Xylulose 5-phosphate <=> Sedoheptulose 7-phosphate + D-Glyceraldehyde 3-phosphate. Reaction R01641 (KM427_13850), as in step 3 of module M00007.
Step 7: Sedoheptulose 7-phosphate + D-Glyceraldehyde 3-phosphate <=> D-Erythrose 4-phosphate + D-Fructose 6-phosphate. Reaction R08575 (tal), as in step 2 of module M00007.
Step 8: D-Erythrose 4-phosphate + D-Xylulose 5-phosphate <=> D-Fructose 6-phosphate + D-Glyceraldehyde 3-phosphate. Reaction R01067 (KM427_13850), as in step 1 of module M00007.
Step 9: D-Fructose 6-phosphate <=> alpha-D-Glucose 6-phosphate. alpha-D-Glucose 6-phosphate <=> D-Fructose 6-phosphate (R13199, EC 5.3.1.9). Catalysed by glucose-6-phosphate isomerase: pgi (KM427_13860).
Step 10: alpha-D-Glucose 6-phosphate <=> beta-D-Glucose 6-phosphate (R02739, EC 5.3.1.9). Catalysed by glucose-6-phosphate isomerase: pgi.

Reductive pentose phosphate cycle (Calvin cycle) (module M00165, partly present):
Step 1: CO2 + D-Ribulose 1,5-bisphosphate <=> 3-Phospho-D-glycerate. Reaction R00024.
Step 2: 3-Phospho-D-glycerate <=> 3-Phospho-D-glyceroyl phosphate. Reaction R01512.
Step 3: 3-Phospho-D-glyceroyl phosphate <=> D-Glyceraldehyde 3-phosphate. D-Glyceraldehyde 3-phosphate + Orthophosphate + NAD+ <=> 3-Phospho-D-glyceroyl phosphate + NADH + H+ (R01061, EC 1.2.1.12). Catalysed by glyceraldehyde 3-phosphate dehydrogenase (phosphorylating): gap (KM427_13915).
Step 4: D-Glyceraldehyde 3-phosphate <=> Glycerone phosphate (R01015, EC 5.3.1.1). Catalysed by triosephosphate isomerase (TIM): tpiA (KM427_13905).
Step 5: D-Glyceraldehyde 3-phosphate + Glycerone phosphate <=> D-Fructose 1,6-bisphosphate. D-Fructose 1,6-bisphosphate <=> Glycerone phosphate + D-Glyceraldehyde 3-phosphate (R01068, EC 4.1.2.13). Catalysed by fructose-bisphosphate aldolase, class II: fbaA (KM427_23510).
Step 6: D-Fructose 1,6-bisphosphate <=> D-Fructose 6-phosphate. D-Fructose 1,6-bisphosphate + H2O <=> D-Fructose 6-phosphate + Orthophosphate (R00762, EC 3.1.3.11). Catalysed by fructose-1,6-bisphosphatase II: glpX (KM427_20305).
Step 7: D-Fructose 6-phosphate + D-Glyceraldehyde 3-phosphate <=> D-Erythrose 4-phosphate + D-Xylulose 5-phosphate. Reaction R01067 (KM427_13850), as in step 1 of module M00007.
Step 8: D-Erythrose 4-phosphate + Glycerone phosphate <=> Sedoheptulose 1,7-bisphosphate. Sedoheptulose 1,7-bisphosphate <=> Glycerone phosphate + D-Erythrose 4-phosphate (R01829, EC 4.1.2.13). Catalysed by fructose-bisphosphate aldolase, class II: fbaA.
Step 9: From the product of step 7: D-Erythrose 4-phosphate + D-Fructose 6-phosphate <=> Sedoheptulose 7-phosphate + D-Glyceraldehyde 3-phosphate. Reaction R08575 (tal), as in step 2 of module M00007.
Step 10: From the product of step 8: Sedoheptulose 1,7-bisphosphate <=> Sedoheptulose 7-phosphate. Reaction R01845.
Step 11: Sedoheptulose 7-phosphate + D-Glyceraldehyde 3-phosphate <=> D-Ribose 5-phosphate + D-Xylulose 5-phosphate. Reaction R01641 (KM427_13850), as in step 3 of module M00007.
Step 12: D-Ribose 5-phosphate <=> D-Ribulose 5-phosphate. Reaction R01056.
Step 13: From the product of step 11: D-Xylulose 5-phosphate <=> D-Ribulose 5-phosphate. Reaction R01529 (rpe), as in step 4 of module M00007.
Step 14: D-Ribulose 5-phosphate <=> D-Ribulose 1,5-bisphosphate. Reaction R01523.

Catechol ortho-cleavage, catechol => 3-oxoadipate (module M00568, partly present):
Step 1: Catechol <=> cis,cis-Muconate. Catechol + Oxygen <=> cis,cis-Muconate (R00817, EC 1.13.11.1). Catalysed by catechol 1,2-dioxygenase: catA (KM427_18680).
Step 2: cis,cis-Muconate <=> (S)-5-Oxo-2,5-dihydrofuran-2-acetate. Reaction R06989.
Step 3: (S)-5-Oxo-2,5-dihydrofuran-2-acetate <=> 2-Oxo-2,3-dihydrofuran-5-acetate (R06990, EC 5.3.3.4). Catalysed by muconolactone D-isomerase: catC (KM427_18675).
Step 4: 2-Oxo-2,3-dihydrofuran-5-acetate <=> 3-Oxoadipate. 2-Oxo-2,3-dihydrofuran-5-acetate + H2O <=> 3-Oxoadipate (R02991, EC 3.1.1.24). Catalysed by 3-oxoadipate enol-lactonase / 4-carboxymuconolactone decarboxylase: pcaC (KM427_00795), pcaC (KM427_02175).

Further reactions:
  Acetyl-CoA <=> Malonyl-CoA. ATP + Acetyl-CoA + HCO3- <=> ADP + Orthophosphate + Malonyl-CoA (R00742, EC 6.4.1.2). Catalysed by acetyl-CoA carboxylase, biotin carboxylase subunit: KM427_01205.
  3-Hydroxypropionyl-CoA <=> Propenoyl-CoA. 3-Hydroxypropionyl-CoA <=> Propenoyl-CoA + H2O (R03045, EC 4.2.1.17). Catalysed by enoyl-CoA hydratase: KM427_17860, KM427_19025, KM427_20975; 3-hydroxyacyl-CoA dehydrogenase / enoyl-CoA hydratase / 3-hydroxybutyryl-CoA epimerase: KM427_24580.
  (R)-Methylmalonyl-CoA <=> Succinyl-CoA (R00833, EC 5.4.99.2). Catalysed by methylmalonyl-CoA mutase, C-terminal domain: KM427_09465.
  Crotonoyl-CoA <=> (S)-3-Hydroxybutanoyl-CoA. (S)-3-Hydroxybutanoyl-CoA <=> Crotonoyl-CoA + H2O (R03026, EC 4.2.1.17). Catalysed by enoyl-CoA hydratase: KM427_17860, KM427_19025, KM427_20975; 3-hydroxyacyl-CoA dehydrogenase / enoyl-CoA hydratase / 3-hydroxybutyryl-CoA epimerase: KM427_24580.
  (S)-3-Hydroxybutanoyl-CoA <=> Acetoacetyl-CoA. (S)-3-Hydroxybutanoyl-CoA + NAD+ <=> Acetoacetyl-CoA + NADH + H+ (R01975, EC 1.1.1.35). Catalysed by 3-hydroxyacyl-CoA dehydrogenase / enoyl-CoA hydratase / 3-hydroxybutyryl-CoA epimerase: KM427_24580.
  Acetoacetyl-CoA <=> Acetyl-CoA. 2 Acetyl-CoA <=> CoA + Acetoacetyl-CoA (R00238, EC 2.3.1.9). Catalysed by acetyl-CoA C-acetyltransferase: KM427_09235.
  4-Hydroxy-2-oxopentanoate <=> Pyruvate + Acetaldehyde. Acetaldehyde + Pyruvate <=> 4-Hydroxy-2-oxopentanoate (R00750, EC 4.1.3.39). Catalysed by 4-hydroxy 2-oxovalerate aldolase: dmpG (KM427_02055), dmpG (KM427_12500).
  Acetyl-CoA <=> Pyruvate. 2 Reduced ferredoxin + Acetyl-CoA + CO2 + 2 H+ <=> 2 Oxidized ferredoxin + Pyruvate + CoA (R01196, EC 1.2.7.11). Catalysed by 2-oxoglutarate/2-oxoacid ferredoxin oxidoreductase subunit beta: KM427_20490.
  Pyruvate <=> Phosphoenolpyruvate. ATP + Pyruvate + Orthophosphate <=> AMP + Phosphoenolpyruvate + Diphosphate (R00206, EC 2.7.9.1). Catalysed by pyruvate, orthophosphate dikinase: ppdK (KM427_03180).
  Succinate <=> Succinyl-CoA. ATP + Succinate + CoA <=> ADP + Orthophosphate + Succinyl-CoA (R00405, EC 6.2.1.5). Catalysed by succinyl-CoA synthetase alpha subunit: sucD (KM427_19885); succinyl-CoA synthetase beta subunit: sucC (KM427_19890).
  Succinyl-CoA <=> 2-Oxoglutarate. 2 Reduced ferredoxin + Succinyl-CoA + CO2 + 2 H+ <=> 2 Oxidized ferredoxin + 2-Oxoglutarate + CoA (R01197, EC 1.2.7.11, 1.2.7.3). Catalysed by 2-oxoglutarate/2-oxoacid ferredoxin oxidoreductase subunit beta: KM427_20490.
  Isocitrate <=> cis-Aconitate. Isocitrate <=> cis-Aconitate + H2O (R01900, EC 4.2.1.3). Catalysed by aconitate hydratase A / 2-methylisocitrate dehydratase: KM427_11955.
  cis-Aconitate <=> Citrate. Citrate <=> cis-Aconitate + H2O (R01325, EC 4.2.1.3). Catalysed by aconitate hydratase A / 2-methylisocitrate dehydratase: KM427_11955.
  2-Oxoglutarate <=> L-Glutamate. L-Glutamate + NADP+ + H2O <=> 2-Oxoglutarate + Ammonia + NADPH + H+ (R00248, EC 1.4.1.13, 1.4.1.4). Catalysed by glutamate dehydrogenase (NADP+): gdhA (KM427_20720); glutamate synthase (NADPH) large chain: gltB (KM427_11295).
  5-Aminopentanoate <=> 5-Oxopentanoate. 5-Aminopentanoate + 2-Oxoglutarate <=> 5-Oxopentanoate + L-Glutamate (R02274, EC 2.6.1.48). Catalysed by 4-aminobutyrate aminotransferase / (S)-3-amino-2-methylpropionate transaminase / 5-aminovalerate transaminase: gabT (KM427_03245), gabT (KM427_10235).
  Glycine <=> L-Serine. 5,10-Methylenetetrahydrofolate + Glycine + H2O <=> Tetrahydrofolate + L-Serine (R00945, EC 2.1.2.1). Catalysed by glycine hydroxymethyltransferase: KM427_05260.
  2-Phospho-D-glycerate <=> Phosphoenolpyruvate. 2-Phospho-D-glycerate <=> Phosphoenolpyruvate + H2O (R00658, EC 4.2.1.11). Catalysed by enolase 1/2/3: eno (KM427_21120).
  trans-Cinnamate <=> cis-3-(3-Carboxyethenyl)-3,5-cyclohexadiene-1,2-diol. trans-Cinnamate + Oxygen + NADH + H+ <=> cis-3-(3-Carboxyethenyl)-3,5-cyclohexadiene-1,2-diol + NAD+ (R06783, EC 1.14.12.19). Catalysed by 3-phenylpropionate/trans-cinnamate dioxygenase ferredoxin component: KM427_13810.
  p-Tolualdehyde <=> Toluate. p-Tolualdehyde + NADP+ + H2O <=> Toluate + NADPH + H+ (R05289, EC 1.2.1.28). Catalysed by benzaldehyde dehydrogenase (NAD): KM427_13240.
  2-Methylbenzaldehyde <=> o-Toluate. 2-Methylbenzaldehyde + NADP+ + H2O <=> o-Toluate + NADPH + H+ (R05663, EC 1.2.1.28). Catalysed by benzaldehyde dehydrogenase (NAD): KM427_13240.
  3-Methylbenzaldehyde <=> m-Methylbenzoate. 3-Methylbenzaldehyde + NADP+ + H2O <=> m-Methylbenzoate + NADPH + H+ (R05664, EC 1.2.1.28). Catalysed by benzaldehyde dehydrogenase (NAD): KM427_13240.
  Phenylacetic acid <=> Phenylacetyl-CoA. ATP + Phenylacetic acid + CoA <=> AMP + Diphosphate + Phenylacetyl-CoA (R02539, EC 6.2.1.30). Catalysed by phenylacetate-CoA ligase: paaF (KM427_08280).
  Phenylacetyl-CoA <=> 2-(1,2-Epoxy-1,2-dihydrophenyl)acetyl-CoA. Phenylacetyl-CoA + Oxygen + NADPH + H+ <=> 2-(1,2-Epoxy-1,2-dihydrophenyl)acetyl-CoA + H2O + NADP+ (R09838, EC 1.14.13.149). Catalysed by ring-1,2-phenylacetyl-CoA epoxidase subunit PaaA: paaA (KM427_10450); ring-1,2-phenylacetyl-CoA epoxidase subunit PaaB: paaB (KM427_10455); ring-1,2-phenylacetyl-CoA epoxidase subunit PaaC: paaC (KM427_10460); ring-1,2-phenylacetyl-CoA epoxidase subunit PaaD: paaJ (KM427_10465); ring-1,2-phenylacetyl-CoA epoxidase subunit PaaE: paaK (KM427_10470).
  5-Carboxy-2-pentenoyl-CoA <=> (3S)-3-Hydroxyadipyl-CoA. 5-Carboxy-2-pentenoyl-CoA + H2O <=> (3S)-3-Hydroxyadipyl-CoA (R06942, EC 4.2.1.17). Catalysed by enoyl-CoA hydratase: KM427_17860, KM427_19025, KM427_20975; 3-hydroxyacyl-CoA dehydrogenase / enoyl-CoA hydratase / 3-hydroxybutyryl-CoA epimerase: KM427_24580.
  (3S)-3-Hydroxyadipyl-CoA <=> 3-Oxoadipyl-CoA. (3S)-3-Hydroxyadipyl-CoA + NAD+ <=> 3-Oxoadipyl-CoA + NADH + H+ (R06941, EC 1.1.1.157, 1.1.1.35). Catalysed by 3-hydroxybutyryl-CoA dehydrogenase: KM427_23800; 3-hydroxyacyl-CoA dehydrogenase / enoyl-CoA hydratase / 3-hydroxybutyryl-CoA epimerase: KM427_24580.
  2-Hydroxy-6-oxo-6-phenylhexa-2,4-dienoate <=> 2-Hydroxy-2,4-pentadienoate + Benzoate. 2-Hydroxy-6-oxo-6-phenylhexa-2,4-dienoate + H2O <=> Benzoate + 2-Hydroxy-2,4-pentadienoate (R02606, EC 3.7.1.8). Catalysed by 2,6-dioxo-6-phenylhexa-3-enoate hydrolase: KM427_01240.
  2-Hydroxy-6-oxo-6-(4'-chlorophenyl)-hexa-2,4-dienoate <=> 2-Hydroxy-2,4-pentadienoate + 4-Chlorobenzoate. 2-Hydroxy-6-oxo-6-(4'-chlorophenyl)-hexa-2,4-dienoate + H2O <=> 4-Chlorobenzoate + 2-Hydroxy-2,4-pentadienoate (R05359, EC 3.7.1.8). Catalysed by 2,6-dioxo-6-phenylhexa-3-enoate hydrolase: KM427_01240.
  5,10-Methylenetetrahydromethanopterin <=> 5-Methyl-5,6,7,8-tetrahydromethanopterin. 5,10-Methylenetetrahydromethanopterin + Reduced coenzyme F420 <=> 5-Methyl-5,6,7,8-tetrahydromethanopterin + Coenzyme F420 (R04464, EC 1.5.98.2). Catalysed by 5,10-methylenetetrahydromethanopterin reductase: KM427_25045.
  Acetate <=> Acetyl-CoA. ATP + Acetate + CoA <=> AMP + Diphosphate + Acetyl-CoA (R00235, EC 6.2.1.1). Catalysed by acetyl-CoA synthetase: acs (KM427_02805).
  (2S)-2-Phospholactate <=> (2S)-Lactyl-2-diphospho-5'-guanosine. (2S)-2-Phospholactate + GTP <=> (2S)-Lactyl-2-diphospho-5'-guanosine + Diphosphate (R09397, EC 2.7.7.68). Catalysed by 2-phospho-L-lactate/phosphoenolpyruvate guanylyltransferase: cofC (KM427_09820), cofC (KM427_25025).
  Trimethylamine <=> 2-(Methylthio)ethanesulfonate. Trimethylamine + Coenzyme M <=> 2-(Methylthio)ethanesulfonate + Dimethylamine (R09124, EC 2.1.1.250). Catalysed by trimethylamine---corrinoid protein Co-methyltransferase: KM427_01410.
  3-Oxopropanoate <=> Acetyl-CoA. 3-Oxopropanoate + CoA + NAD+ <=> Acetyl-CoA + CO2 + NADH + H+ (R00705, EC 1.2.1.18, 1.2.1.27). Catalysed by malonate-semialdehyde dehydrogenase (acetylating) / methylmalonate-semialdehyde dehydrogenase: KM427_24960.
  3-Oxopropanoate <=> Acetyl-CoA. 3-Oxopropanoate + CoA + NADP+ <=> Acetyl-CoA + CO2 + NADPH + H+ (R00706, EC 1.2.1.18). Catalysed by malonate-semialdehyde dehydrogenase (acetylating) / methylmalonate-semialdehyde dehydrogenase: KM427_24960.
  D-Fructose 6-phosphate <=> D-Fructose 1,6-bisphosphate. ATP + D-Fructose 6-phosphate <=> ADP + D-Fructose 1,6-bisphosphate (R00756, EC 2.7.1.11). Catalysed by ATP-dependent phosphofructokinase / diphosphate-dependent phosphofructokinase: KM427_23250.
  Sulfate <=> Adenylyl sulfate. ATP + Sulfate <=> Diphosphate + Adenylyl sulfate (R00529, EC 2.7.7.4). Catalysed by sulfate adenylyltransferase subunit 1: cysN (KM427_22705); sulfate adenylyltransferase subunit 2: cysD (KM427_22700).
  Benzaldehyde <=> Benzoate. Benzaldehyde + NAD+ + H2O <=> Benzoate + NADH + H+ (R01419, EC 1.2.1.28). Catalysed by benzaldehyde dehydrogenase (NAD): KM427_13240.
  Nitrite <=> Nitrate. Nitrite + Acceptor + H2O <=> Nitrate + Reduced acceptor (R00798, EC 1.7.99.-). Catalysed by nitrate reductase / nitrite oxidoreductase, beta subunit: narH (KM427_01535); nitrate reductase gamma subunit: narI (KM427_01545).
  Nitrate <=> Nitrite. Nitrate + Hydroquinone <=> Nitrite + Quinone + H2O (R09497, EC 1.7.5.1). Catalysed by nitrate reductase / nitrite oxidoreductase, beta subunit: narH; nitrate reductase gamma subunit: narI.
  (Z)-But-2-ene-1,2,3-tricarboxylate <=> (2S,3R)-3-Hydroxybutane-1,2,3-tricarboxylate. (2S,3R)-3-Hydroxybutane-1,2,3-tricarboxylate <=> (Z)-But-2-ene-1,2,3-tricarboxylate + H2O (R04425, EC 4.2.1.99). Catalysed by aconitate hydratase A / 2-methylisocitrate dehydratase: KM427_11955.
  Acetaldehyde <=> Acetate. Acetaldehyde + NAD+ + H2O <=> Acetate + NADH + H+ (R00710, EC 1.2.1.3). Catalysed by aldehyde dehydrogenase (NAD+): KM427_07545.
  Fumarate + Acetoacetate <=> 4-Fumarylacetoacetate. Acetoacetate + Fumarate <=> 4-Fumarylacetoacetate + H2O (R01364, EC 3.7.1.2). Catalysed by fumarylacetoacetase: fahA (KM427_04520).
  (S)-Malate <=> Glyoxylate. (S)-Malate + CoA <=> Acetyl-CoA + H2O + Glyoxylate (R00472, EC 2.3.3.9). Catalysed by malate synthase: KM427_09100.
  Pyruvate <=> Phosphoenolpyruvate. ATP + Pyruvate <=> ADP + Phosphoenolpyruvate (R00200, EC 2.7.1.40). Catalysed by pyruvate kinase: pyk (KM427_11305).
  Phosphoenolpyruvate <=> Enolpyruvoyl-2-diphospho-5'-guanosine. Phosphoenolpyruvate + GTP <=> Enolpyruvoyl-2-diphospho-5'-guanosine + Diphosphate (R12646, EC 2.7.7.105). Catalysed by 2-phospho-L-lactate/phosphoenolpyruvate guanylyltransferase: cofC.
  Pyruvate <=> Acetyl-CoA. Pyruvate + CoA + NAD+ <=> Acetyl-CoA + CO2 + NADH + H+ (R00209, EC 1.2.1.104). Catalysed by dihydrolipoyl dehydrogenase: lpdA (KM427_15700), lpdA (KM427_15950), lpdA (KM427_19520); pyruvate dehydrogenase E2 component (dihydrolipoyllysine-residue acetyltransferase): KM427_15365.
  (S)-3-Hydroxybutanoyl-CoA <=> Acetoacetyl-CoA. (S)-3-Hydroxybutanoyl-CoA + NADP+ <=> Acetoacetyl-CoA + NADPH + H+ (R01976, EC 1.1.1.157). Catalysed by 3-hydroxybutyryl-CoA dehydrogenase: KM427_23800.
  4-Methylcatechol <=> 3-Methyl-cis,cis-hexadienedioate. 4-Methylcatechol + Oxygen <=> 3-Methyl-cis,cis-hexadienedioate (R05299, EC 1.13.11.1). Catalysed by catechol 1,2-dioxygenase: catA.
  Oxaloacetate <=> Phosphoenolpyruvate. GTP + Oxaloacetate <=> GDP + Phosphoenolpyruvate + CO2 (R00431, EC 4.1.1.32). Catalysed by phosphoenolpyruvate carboxykinase (GTP): KM427_01900, KM427_10350.
  Oxaloacetate <=> Phosphoenolpyruvate. ITP + Oxaloacetate <=> IDP + Phosphoenolpyruvate + CO2 (R00726, EC 4.1.1.32). Catalysed by phosphoenolpyruvate carboxykinase (GTP): KM427_01900, KM427_10350.
  L-Glutamate <=> L-Glutamine. 2 L-Glutamate + NADP+ <=> L-Glutamine + 2-Oxoglutarate + NADPH + H+ (R00114, EC 1.4.1.13). Catalysed by glutamate synthase (NADPH) large chain: gltB.
  2-Oxoglutarate <=> Succinyl-CoA. 2-Oxoglutarate + CoA + NAD+ <=> Succinyl-CoA + CO2 + NADH + H+ (R08549, EC 1.2.1.105). Catalysed by dihydrolipoyl dehydrogenase: lpdA.
  4-Aminobutanoate <=> Succinate semialdehyde. 4-Aminobutanoate + 2-Oxoglutarate <=> Succinate semialdehyde + L-Glutamate (R01648, EC 2.6.1.19). Catalysed by 4-aminobutyrate aminotransferase / (S)-3-amino-2-methylpropionate transaminase / 5-aminovalerate transaminase: gabT.
  5-Aminolevulinate <=> Porphobilinogen. 2 5-Aminolevulinate <=> Porphobilinogen + 2 H2O (R00036, EC 4.2.1.24). Catalysed by porphobilinogen synthase: hemB (KM427_03970).
  Porphobilinogen <=> Hydroxymethylbilane. 4 Porphobilinogen + H2O <=> Hydroxymethylbilane + 4 Ammonia (R00084, EC 2.5.1.61). Catalysed by hydroxymethylbilane synthase: hemC (KM427_03960).
  Uroporphyrinogen III <=> Precorrin 2. 2 S-Adenosyl-L-methionine + Uroporphyrinogen III <=> 2 S-Adenosyl-L-homocysteine + Precorrin 2 (R03194, EC 2.1.1.107). Catalysed by uroporphyrin-III C-methyltransferase / precorrin-2 dehydrogenase / sirohydrochlorin ferrochelatase: cobA (KM427_13490).
  Precorrin 2 <=> Sirohydrochlorin. Precorrin 2 + NAD+ <=> Sirohydrochlorin + NADH + H+ (R03947, EC 1.3.1.76). Catalysed by uroporphyrin-III C-methyltransferase / precorrin-2 dehydrogenase / sirohydrochlorin ferrochelatase: cobA.
  3-Phospho-D-glycerate <=> 3-Phosphonooxypyruvate. 3-Phospho-D-glycerate + NAD+ <=> 3-Phosphonooxypyruvate + NADH + H+ (R01513, EC 1.1.1.95). Catalysed by D-3-phosphoglycerate dehydrogenase / 2-oxoglutarate reductase: serA (KM427_17940), serA (KM427_22000).
  D-Fructose 6-phosphate <=> D-Erythrose 4-phosphate. D-Fructose 6-phosphate + Orthophosphate <=> Acetyl phosphate + D-Erythrose 4-phosphate + H2O (R00761, EC 4.1.2.22). Catalysed by xylulose-5-phosphate/fructose-6-phosphate phosphoketolase: KM427_07035.
  D-Fructose 6-phosphate <=> D-Fructose 1,6-bisphosphate. Diphosphate + D-Fructose 6-phosphate <=> Orthophosphate + D-Fructose 1,6-bisphosphate (R00764, EC 2.7.1.90). Catalysed by ATP-dependent phosphofructokinase / diphosphate-dependent phosphofructokinase: KM427_23250.
  L-Serine <=> 5,10-Methylenetetrahydromethanopterin. L-Serine + 5,6,7,8-Tetrahydromethanopterin <=> 5,10-Methylenetetrahydromethanopterin + Glycine + H2O (R09099, EC 2.1.2.1). Catalysed by glycine hydroxymethyltransferase: KM427_05260.
  alpha-D-Glucose 6-phosphate <=> beta-D-Fructose 6-phosphate (R02740, EC 5.3.1.9). Catalysed by glucose-6-phosphate isomerase: pgi.
  2,5-Dihydroxybenzoate <=> Maleylpyruvate. 2,5-Dihydroxybenzoate + Oxygen <=> Maleylpyruvate (R02656, EC 1.13.11.4). Catalysed by gentisate 1,2-dioxygenase: KM427_02240, KM427_02245.
  Maleylpyruvate <=> 3-Fumarylpyruvate (R03868, EC 5.2.1.4). Catalysed by maleylpyruvate isomerase: KM427_13960.
  3,4-Dihydroxybenzoate <=> 3-Carboxy-cis,cis-muconate. 3,4-Dihydroxybenzoate + Oxygen <=> 3-Carboxy-cis,cis-muconate (R01631, EC 1.13.11.3). Catalysed by protocatechuate 3,4-dioxygenase, alpha subunit: pcaG (KM427_02165); protocatechuate 3,4-dioxygenase, beta subunit: pcaH (KM427_02160).
  3-Hydroxybenzaldehyde <=> 3-Hydroxybenzoate. 3-Hydroxybenzaldehyde + NAD+ + H2O <=> 3-Hydroxybenzoate + NADH + H+ (R07667, EC 1.2.1.28). Catalysed by benzaldehyde dehydrogenase (NAD): KM427_13240.
  4-Hydroxybenzaldehyde <=> 4-Hydroxybenzoate. 4-Hydroxybenzaldehyde + NAD+ + H2O <=> 4-Hydroxybenzoate + NADH + H+ (R01293, EC 1.2.1.28). Catalysed by benzaldehyde dehydrogenase (NAD): KM427_13240.
  L-Aspartate 4-semialdehyde <=> (2S,4S)-4-Hydroxy-2,3,4,5-tetrahydrodipicolinate. L-Aspartate 4-semialdehyde + Pyruvate <=> (2S,4S)-4-Hydroxy-2,3,4,5-tetrahydrodipicolinate + H2O (R10147, EC 4.3.3.7). Catalysed by 4-hydroxy-tetrahydrodipicolinate synthase: dapA (KM427_15635).
  3-Hydroxypimeloyl-CoA <=> 3-Oxopimeloyl-CoA. 3-Hydroxypimeloyl-CoA + NAD+ <=> 3-Oxopimeloyl-CoA + NADH + H+ (R05305, EC 1.1.1.35). Catalysed by 3-hydroxyacyl-CoA dehydrogenase / enoyl-CoA hydratase / 3-hydroxybutyryl-CoA epimerase: KM427_24580.
  Urate <=> 5-Hydroxyisourate. Urate + Oxygen + H2O <=> 5-Hydroxyisourate + Hydrogen peroxide (R02106, EC 1.7.3.3). Catalysed by urate oxidase: pucL (KM427_20130).
  5-Hydroxyisourate <=> 5-Hydroxy-2-oxo-4-ureido-2,5-dihydro-1H-imidazole-5-carboxylate. 5-Hydroxyisourate + H2O <=> 5-Hydroxy-2-oxo-4-ureido-2,5-dihydro-1H-imidazole-5-carboxylate (R06601, EC 3.5.2.17). Catalysed by 5-hydroxyisourate hydrolase: uraH (KM427_20125).
  1,3,7-Trimethyluric acid <=> 3,6,8-Trimethylallantoin. 1,3,7-Trimethyluric acid + Oxygen + 2 H2O <=> 3,6,8-Trimethylallantoin + CO2 + Hydrogen peroxide (R07981, EC 1.7.3.3). Catalysed by urate oxidase: pucL.
  Acrylic acid <=> Acrylamide. Acrylic acid + Ammonia <=> Acrylamide + H2O (R05551, EC 3.5.1.4). Catalysed by amidase: KM427_04595.
  O-Phospho-L-serine <=> L-Serine. O-Phospho-L-serine + H2O <=> L-Serine + Orthophosphate (R00582, EC 3.1.3.3). Catalysed by phosphoserine phosphatase: serB (KM427_13700).
  D-Fructose 1-phosphate <=> Glycerone phosphate. D-Fructose 1-phosphate <=> Glycerone phosphate + D-Glyceraldehyde (R02568, EC 4.1.2.13). Catalysed by fructose-bisphosphate aldolase, class II: fbaA.
  D-Glucose 1-phosphate <=> alpha-D-Glucose 6-phosphate (R00959, EC 5.4.2.2). Catalysed by phosphoglucomutase: pgm (KM427_24045).
  Butanoyl-CoA <=> Crotonoyl-CoA. Butanoyl-CoA + NADP+ <=> Crotonoyl-CoA + NADPH + H+ (R09738, EC 1.3.1.86). Catalysed by crotonyl-CoA reductase: ccrA (KM427_09225).
  Pyridoxamine <=> Pyridoxal. Pyridoxamine + H2O + Oxygen <=> Pyridoxal + Ammonia + Hydrogen peroxide (R01710, EC 1.4.3.5). Catalysed by pyridoxamine 5'-phosphate oxidase: pdxH (KM427_04965).
  Pyridoxine <=> Pyridoxal. Pyridoxine + Oxygen <=> Pyridoxal + Hydrogen peroxide (R01711, EC 1.4.3.5). Catalysed by pyridoxamine 5'-phosphate oxidase: pdxH.
  Links 3-Hydroxy-5,9,17-trioxo-4,5:9,10-disecoandrosta-1(10),2-dien-4-oate and 3-[(3aS,4S,7aS)-7a-Methyl-1,5-dioxo-octahydro-1H-inden-4-yl]propanoate. 3-Hydroxy-5,9,17-trioxo-4,5:9,10-disecoandrosta-1(10),2-dien-4-oate + H2O <=> 3-[(3aS,4S,7aS)-7a-Methyl-1,5-dioxo-octahydro-1H-inden-4-yl]propanoate + (2Z,4Z)-2-Hydroxyhexa-2,4-dienoate (R09883, EC 3.7.1.17). Catalysed by 4,5:9,10-diseco-3-hydroxy-5,9,17-trioxoandrosta-1(10),2-diene-4-oate hydrolase: KM427_25145.
  N-Succinyl-LL-2,6-diaminoheptanedioate <=> LL-2,6-Diaminoheptanedioate. N-Succinyl-LL-2,6-diaminoheptanedioate + H2O <=> Succinate + LL-2,6-Diaminoheptanedioate (R02734, EC 3.5.1.18). Catalysed by succinyl-diaminopimelate desuccinylase: dapE (KM427_07185).
  LL-2,6-Diaminoheptanedioate <=> meso-2,6-Diaminoheptanedioate (R02735, EC 5.1.1.7). Catalysed by diaminopimelate epimerase: dapF (KM427_06395).
  meso-2,6-Diaminoheptanedioate <=> L-Lysine. meso-2,6-Diaminoheptanedioate <=> L-Lysine + CO2 (R00451, EC 4.1.1.20). Catalysed by diaminopimelate decarboxylase: lysA (KM427_08965).
  2-Carboxy-2,5-dihydro-5-oxofuran-2-acetate <=> 2-Oxo-2,3-dihydrofuran-5-acetate. 2-Carboxy-2,5-dihydro-5-oxofuran-2-acetate <=> 2-Oxo-2,3-dihydrofuran-5-acetate + CO2 (R03470, EC 4.1.1.44). Catalysed by 3-oxoadipate enol-lactonase / 4-carboxymuconolactone decarboxylase: pcaC.
  3-Hydroxy-3-(4-methylpent-3-en-1-yl)glutaryl-CoA <=> 7-Methyl-3-oxo-6-octenoyl-CoA. 3-Hydroxy-3-(4-methylpent-3-en-1-yl)glutaryl-CoA <=> 7-Methyl-3-oxo-6-octenoyl-CoA + Acetate (R08090, EC 4.1.3.4). Catalysed by hydroxymethylglutaryl-CoA lyase: KM427_01665, KM427_18240.
  (2E)-5-Methylhexa-2,4-dienoyl-CoA <=> 3-Hydroxy-5-methylhex-4-enoyl-CoA. (2E)-5-Methylhexa-2,4-dienoyl-CoA + H2O <=> 3-Hydroxy-5-methylhex-4-enoyl-CoA (R08093, EC 4.2.1.17). Catalysed by enoyl-CoA hydratase: KM427_17860, KM427_19025, KM427_20975; 3-hydroxyacyl-CoA dehydrogenase / enoyl-CoA hydratase / 3-hydroxybutyryl-CoA epimerase: KM427_24580.
  3-Hydroxy-5-methylhex-4-enoyl-CoA <=> 5-Methyl-3-oxo-4-hexenoyl-CoA. 3-Hydroxy-5-methylhex-4-enoyl-CoA + NAD+ <=> 5-Methyl-3-oxo-4-hexenoyl-CoA + NADH + H+ (R08094, EC 1.1.1.35). Catalysed by 3-hydroxyacyl-CoA dehydrogenase / enoyl-CoA hydratase / 3-hydroxybutyryl-CoA epimerase: KM427_24580.
  2,3,4,5-Tetrahydrodipicolinate <=> (2S,4S)-4-Hydroxy-2,3,4,5-tetrahydrodipicolinate. 2,3,4,5-Tetrahydrodipicolinate + NAD+ + H2O <=> (2S,4S)-4-Hydroxy-2,3,4,5-tetrahydrodipicolinate + NADH + H+ (R04198, EC 1.17.1.8). Catalysed by 4-hydroxy-tetrahydrodipicolinate reductase: dapB (KM427_10420).
  2,3,4,5-Tetrahydrodipicolinate <=> (2S,4S)-4-Hydroxy-2,3,4,5-tetrahydrodipicolinate. 2,3,4,5-Tetrahydrodipicolinate + NADP+ + H2O <=> (2S,4S)-4-Hydroxy-2,3,4,5-tetrahydrodipicolinate + NADPH + H+ (R04199, EC 1.17.1.8). Catalysed by 4-hydroxy-tetrahydrodipicolinate reductase: dapB.
  2,3,4,5-Tetrahydrodipicolinate <=> N-Succinyl-2-L-amino-6-oxoheptanedioate. Succinyl-CoA + 2,3,4,5-Tetrahydrodipicolinate + H2O <=> CoA + N-Succinyl-2-L-amino-6-oxoheptanedioate (R04365, EC 2.3.1.117). Catalysed by 2,3,4,5-tetrahydropyridine-2,6-dicarboxylate N-succinyltransferase: dapD (KM427_07140).
  Chloroacetaldehyde <=> Chloroacetic acid. Chloroacetaldehyde + NAD+ + H2O <=> Chloroacetic acid + NADH + H+ (R05286, EC 1.2.1.3). Catalysed by aldehyde dehydrogenase (NAD+): KM427_07545.
  Chloroacetic acid <=> Glycolate. Chloroacetic acid + H2O <=> Glycolate + Hydrochloric acid (R05287, EC 3.8.1.2). Catalysed by 2-haloacid dehalogenase: KM427_16285.
  trans-3-Chloroallyl aldehyde <=> trans-3-Chloroacrylic acid. trans-3-Chloroallyl aldehyde + H2O <=> trans-3-Chloroacrylic acid + 2 H+ (R05237, EC 1.2.1.3). Catalysed by aldehyde dehydrogenase (NAD+): KM427_07545.
  cis-3-Chloroallyl aldehyde <=> cis-3-Chloroacrylic acid. cis-3-Chloroallyl aldehyde + H2O <=> cis-3-Chloroacrylic acid + 2 H+ (R05238, EC 1.2.1.3). Catalysed by aldehyde dehydrogenase (NAD+): KM427_07545.
  Phenylpropanoate <=> cis-3-(Carboxy-ethyl)-3,5-cyclo-hexadiene-1,2-diol. Phenylpropanoate + Oxygen + NADH + H+ <=> cis-3-(Carboxy-ethyl)-3,5-cyclo-hexadiene-1,2-diol + NAD+ (R06782, EC 1.14.12.19). Catalysed by 3-phenylpropionate/trans-cinnamate dioxygenase ferredoxin component: KM427_13810.
  4-Chlorocatechol <=> 3-Chloro-cis,cis-muconate. 4-Chlorocatechol + Oxygen <=> 3-Chloro-cis,cis-muconate (R04258, EC 1.13.11.1). Catalysed by catechol 1,2-dioxygenase: catA.
  2-Phenylacetamide <=> Phenylacetic acid. 2-Phenylacetamide + H2O <=> Phenylacetic acid + Ammonia (R02540, EC 3.5.1.4). Catalysed by amidase: KM427_04595.
  Benzamide <=> Benzoate. Benzamide + H2O <=> Benzoate + Ammonia (R05590, EC 3.5.1.4). Catalysed by amidase: KM427_04595.
  3-Fluorocatechol <=> 2-Fluoro-cis,cis-muconate. 3-Fluorocatechol + Oxygen <=> 2-Fluoro-cis,cis-muconate (R08114, EC 1.13.11.1). Catalysed by catechol 1,2-dioxygenase: catA.
  4-Fluorocatechol <=> 3-Fluoro-cis,cis-muconate. 4-Fluorocatechol + Oxygen <=> 3-Fluoro-cis,cis-muconate (R08115, EC 1.13.11.1). Catalysed by catechol 1,2-dioxygenase: catA.
  Tetrachlorocatechol <=> Tetrachloro-cis,cis-muconate. Tetrachlorocatechol + Oxygen <=> Tetrachloro-cis,cis-muconate (R09134, EC 1.13.11.1). Catalysed by catechol 1,2-dioxygenase: catA.
  (2E)-3-[(3aS,4S,5R,7aS)-5-Hydroxy-7a-methyl-1-oxooctahydro-1H-inden-4-yl]prop-2-enoyl-CoA <=> 3-[(3aS,4S,5R,7aS)-5-Hydroxy-7a-methyl-1-oxooctahydro-1H-inden-4-yl]-3-hydroxypropanoyl-CoA. (2E)-3-[(3aS,4S,5R,7aS)-5-Hydroxy-7a-methyl-1-oxooctahydro-1H-inden-4-yl]prop-2-enoyl-CoA + H2O <=> 3-[(3aS,4S,5R,7aS)-5-Hydroxy-7a-methyl-1-oxooctahydro-1H-inden-4-yl]-3-hydroxypropanoyl-CoA (R13477, EC 4.2.1.-). Catalysed by enoyl-CoA hydratase: KM427_19655.

Modules complete in this genome:
  Pentose phosphate pathway, oxidative phase, glucose-6P => ribulose-5P (M00006)
  Pentose phosphate pathway, non-oxidative phase, fructose-6P => ribose-5P (M00007)
  Entner-Doudoroff pathway, glucose-6P => glyceraldehyde-3P + pyruvate (M00008)
